Tryptophan metabolism in Lactiplantibacillus plantarum subsp. plantarum ATCC 14917 = JCM 1149 = CGMCC 1.2437
Subsystem of Lactobacillus plantarum subsp. plantarum ATCC 14917 = JCM 1149 = CGMCC 1.2437 (Tjmoutinho/Lactobacillus), a genome-scale metabolic model of Lactiplantibacillus plantarum subsp. plantarum ATCC 14917 = JCM 1149 = CGMCC 1.2437. It holds 3 reactions and 2 genes.
The model file names no subsystems; reactions are grouped by the subsystem or pathway that their identifiers have in BiGG, VMH, KEGG or MetaCyc, so a group may be only a fragment of its pathway.

- H2O + NADP + 5-(2'-Formylethyl)-4,6-dihydroxypicolinate <=> NADPH + 2 H+ + 5-(2'-Carboxyethyl)-4,6-dihydroxypicolinate in the cytosol. rxn03366 (EC 1.2.1.-), encoded by 525338_._16_._peg_._1970.
- H2O + NAD + 5-(2'-Formylethyl)-4,6-dihydroxypicolinate <=> NADH + 2 H+ + 5-(2'-Carboxyethyl)-4,6-dihydroxypicolinate in the cytosol. rxn03365 (EC 1.2.1.-), encoded by 525338_._16_._peg_._1970.
- H2O + Indole-3-acetamide => NH3 + Indoleacetate in the cytosol. Indole-3-acetamide amidohydrolase (EC 3.5.1.4), encoded by 525338_._16_._peg_._1094.

Genes: 525338_._16_._peg_._1970, 525338_._16_._peg_._1094